Manihot_esculenta_SEED_model (dengxiao01/model_contorl): chlorophyll a biosynthesis II
Organism: Manihot esculenta
3 reactions and 1 gene.
The model file names no subsystems; reactions are grouped by the subsystem or pathway that their identifiers have in BiGG, VMH, KEGG or MetaCyc, so a group may be only a fragment of its pathway.

1. RXN-7664 (rxn24358_d0), EC 1.3.1.-
   NADPH + H+ + GG-chl a -> NADP + dihydroGG-chl a  (stroma_0)
   Genes: cassava4.1_006931m

2. RXN-7665 (rxn24360_d0), EC 1.3.1.-
   NADPH + H+ + dihydroGG-chl a -> NADP + tetrahydroGG-chl a  (stroma_0)
   Genes: cassava4.1_006931m

3. RXN-7666 (rxn24362_d0), EC 1.3.1.-
   NADPH + H+ + tetrahydroGG-chl a <-> NADP + Chlorophyll a  (stroma_0)
   Genes: cassava4.1_006931m